MJR8396C (wtscott31/megasphaera-mjr8396c-gem): D-galacturonate degradation I
Organism: an organism or community that the file does not name
11 reactions and 9 genes.

1. D-glucuronate aldose-ketose-isomerase (rxn01080_c0), EC 5.3.1.12
   Glucuronate <-> D-Fructuronate  (cytosol)
   Genes: KQ958161_1_55
   KEGG R01482; MetaNetX MNXR100468

2. D-glucuronate aldose-ketose-isomerase (rxn15213_c0), EC 5.3.1.12
   beta-D-Glucuronic acid <-> D-Fructuronate  (cytosol)
   Genes: KQ958161_1_55

3. D-altronate hydro-lyase (2-dehydro-3-deoxy-D-gluconate-forming) (rxn01122_c0), EC 4.2.1.7
   D-Altronate -> H2O + 2-keto-3-deoxygluconate  (cytosol)
   Genes: KQ958147_1_20 or KQ958161_1_53
   MetaNetX MNXR95791

4. ATP:2-dehydro-3-deoxy-D-gluconate 6-phosphotransferase (rxn01123_c0), EC 2.7.1.178, 2.7.1.45
   ATP + 2-keto-3-deoxygluconate -> H+ + ADP + 2-Keto-3-deoxy-6-phosphogluconate  (cytosol)
   Genes: KQ958161_1_50 or KQ958161_1_63
   MetaNetX MNXR97216

5. 2-dehydro-3-deoxy-D-gluconate-6-phosphate D-glyceraldehyde-3-phosphate-lyase (rxn03884_c0), EC 4.1.2.55, 4.1.2.14
   2-Keto-3-deoxy-6-phosphogluconate <-> Pyruvate + Glyceraldehyde3-phosphate  (cytosol)
   KEGG R05605; MetaNetX MNXR97897

6. 2-dehydro-3-deoxy-D-galactonate-6-phosphate D-glyceraldehyde-3-phosphate-lyase (pyruvate-forming) (rxn00783_c0), EC 4.1.2.55, 4.1.2.14
   2-Dehydro-3-deoxy-D-galactonate 6-phosphate <-> Pyruvate + Glyceraldehyde3-phosphate  (cytosol)
   KEGG R01064; MetaNetX MNXR97220

7. D-4-Hydroxy-2-oxoglutarate glyoxylate-lyase (rxn15044_c0), EC 4.1.1.112
   (2R)-2-hydroxy-4-oxopentanedioate <-> Pyruvate + Glyoxalate  (cytosol)
   Genes: KQ958155_1_11 or KQ958176_1_71 or KQ958179_1_11

8. ATP:2-dehydro-3-deoxy-D-gluconate 6-phosphotransferase (rxn15220_c0), EC 2.7.1.178, 2.7.1.45
   ATP + 2-keto-3-deoxygluconate -> H+ + ADP + 2-Dehydro-3-deoxy-D-galactonate 6-phosphate  (cytosol)
   Genes: KQ958161_1_50 or KQ958161_1_63

9. D-Galacturonate aldose-ketose-isomerase (rxn01457_c0), EC 5.3.1.12
   D-Galacturonate <-> D-Tagaturonate  (cytosol)
   Genes: KQ958161_1_55
   KEGG R01983; MetaNetX MNXR100469

10. D-Altronate:NAD+ 3-oxidoreductase (rxn01857_c0), EC 1.1.1.58
   NAD + D-Altronate <-> H+ + NADH + D-Tagaturonate  (cytosol)
   Genes: KQ958161_1_54
   KEGG R02555; MetaNetX MNXR104710

11. D-Galacturonate aldose-ketose-isomerase (rxn15293_c0), EC 5.3.1.12
   galacturonate <-> D-Tagaturonate  (cytosol)
   Genes: KQ958161_1_55

Genes: KQ958161_1_55, KQ958147_1_20, KQ958161_1_53, KQ958161_1_50, KQ958161_1_63, KQ958161_1_54, KQ958155_1_11, KQ958176_1_71, KQ958179_1_11